One subsystem of MEint283_SEED_model (joshamilton/Hamilton_acI_2017), a genome-scale metabolic model of an organism or community that the file does not name: 3 reactions and 4 genes.
The model file names no subsystems; reactions are grouped by the subsystem or pathway that their identifiers have in BiGG, VMH, KEGG or MetaCyc, so a group may be only a fragment of its pathway.

1. L-Glutamate racemase, EC 5.1.1.3
   L-Glutamate <=> D-Glutamate  (cytosol_0)
   Genes: MEint283_CDS_763

2. UDP-N-acetylmuramoyl-L-alanine:D-glutamate ligase(ADP-forming), EC 6.3.2.9
   UDP-N-acetylmuramoyl-L-alanine + D-Glutamate + ATP => H+ + Phosphate + UDP-N-acetylmuramoyl-L-alanyl-D-glutamate + ADP  (cytosol_0)
   Genes: MEint283_CDS_1193

3. UDP-N-acetylmuramate:L-alanine ligase (ADP-forming), EC 6.3.2.8
   UDP-MurNAc + ATP + L-Alanine => UDP-N-acetylmuramoyl-L-alanine + H+ + Phosphate + ADP  (cytosol_0)
   Genes: MEint283_CDS_1122 or MEint283_CDS_888

Subsystem: D-Glutamine and D-glutamate metabolism